Porphyrin metabolism - Acidithiobacillus ferrooxidans ATCC 23270
KEGG pathway afr00860
Organism: Acidithiobacillus ferrooxidans ATCC 23270 (Prokaryotes > Bacteria > other Pseudomonadota > Acidithiobacillus)
Projected from a reference pathway through KEGG orthologs, so not all of it need apply to this organism.
Class: Metabolism > Metabolism of cofactors and vitamins

Heme biosynthesis, plants and bacteria, glutamate => heme (module M00121, partly present):
(1) L-Glutamate => L-Glutamyl-tRNA(Glu). tRNA(Glu) + L-Glutamate + ATP <=> L-Glutamyl-tRNA(Glu) + Diphosphate + AMP (R05578, EC 6.1.1.17). Catalysed by glutamyl-tRNA synthetase: gltX-2 (AFE_0422).
(2) L-Glutamyl-tRNA(Glu) => (S)-4-Amino-5-oxopentanoate. L-Glutamyl-tRNA(Glu) + NADPH + H+ <=> (S)-4-Amino-5-oxopentanoate + tRNA(Glu) + NADP+ (R04109, EC 1.2.1.70). Catalysed by glutamyl-tRNA reductase: hemA (AFE_2761).
(3) (S)-4-Amino-5-oxopentanoate => 5-Aminolevulinate. 5-Aminolevulinate <=> (S)-4-Amino-5-oxopentanoate (R02272, EC 5.4.3.8). Catalysed by glutamate-1-semialdehyde 2,1-aminomutase: hemL (AFE_3303).
(4) 5-Aminolevulinate => Porphobilinogen. 2 5-Aminolevulinate <=> Porphobilinogen + 2 H2O (R00036, EC 4.2.1.24). Catalysed by porphobilinogen synthase: hemB (AFE_3298).
(5) Porphobilinogen => Hydroxymethylbilane. 4 Porphobilinogen + H2O <=> Hydroxymethylbilane + 4 Ammonia (R00084, EC 2.5.1.61). Catalysed by hydroxymethylbilane synthase: hemC (AFE_3300).
(6) Hydroxymethylbilane => Uroporphyrinogen III. Reaction R03165. No gene is listed for this step.
(7) Uroporphyrinogen III => Coproporphyrinogen III. Uroporphyrinogen III <=> Coproporphyrinogen III + 4 CO2 (R03197, EC 4.1.1.37). Catalysed by uroporphyrinogen decarboxylase: hemE (AFE_0728).
(8) Coproporphyrinogen III => Protoporphyrinogen IX. Coproporphyrinogen III + Oxygen <=> Protoporphyrinogen IX + 2 CO2 + 2 H2O (R03220, EC 1.3.3.3). Catalysed by coproporphyrinogen III oxidase: hemF (AFE_2263). Alternatively: Coproporphyrinogen III + 2 S-Adenosyl-L-methionine <=> Protoporphyrinogen IX + 2 CO2 + 2 L-Methionine + 2 5'-Deoxyadenosine (R06895, EC 1.3.98.3). Catalysed by oxygen-independent coproporphyrinogen III oxidase: hemN (AFE_0134).
(9) Protoporphyrinogen IX => Protoporphyrin. Protoporphyrinogen IX + 3 Oxygen <=> Protoporphyrin + 3 Hydrogen peroxide (R03222, EC 1.3.3.4). Catalysed by protoporphyrinogen/coproporphyrinogen III oxidase: hemG (AFE_0570).
(10) Protoporphyrin => Heme. Protoporphyrin + Fe2+ <=> Heme + 2 H+ (R00310, EC 4.98.1.1). Catalysed by protoporphyrin/coproporphyrin ferrochelatase: hemH (AFE_0179).

Heme biosynthesis, bacteria, glutamyl-tRNA => coproporphyrin III => heme (module M00926, partly present):
(1) L-Glutamyl-tRNA(Glu) => (S)-4-Amino-5-oxopentanoate. Reaction R04109 (hemA), as in step 2 of module M00121.
(2) (S)-4-Amino-5-oxopentanoate => 5-Aminolevulinate. Reaction R02272 (hemL), as in step 3 of module M00121.
(3) 5-Aminolevulinate => Porphobilinogen. Reaction R00036 (hemB), as in step 4 of module M00121.
(4) Porphobilinogen => Hydroxymethylbilane. Reaction R00084 (hemC), as in step 5 of module M00121.
(5) Hydroxymethylbilane => Uroporphyrinogen III. Reaction R03165. No gene is listed for this step.
(6) Uroporphyrinogen III => Coproporphyrinogen III. Reaction R03197 (hemE), as in step 7 of module M00121.
(7) Coproporphyrinogen III => Coproporphyrin III. Coproporphyrinogen III + 3 Oxygen <=> Coproporphyrin III + 3 Hydrogen peroxide (R04178, EC 1.3.3.15). Catalysed by protoporphyrinogen/coproporphyrinogen III oxidase: hemG.
(8) Coproporphyrin III => Fe-coproporphyrin III. Fe-coproporphyrin III + 2 H+ <=> Coproporphyrin III + Fe2+ (R11329, EC 4.99.1.9). Catalysed by protoporphyrin/coproporphyrin ferrochelatase: hemH.
(9) Fe-coproporphyrin III => Heme. Reaction R11522. No gene is listed for this step.

Further reactions:
- Uroporphyrinogen III => Precorrin 2. 2 S-Adenosyl-L-methionine + Uroporphyrinogen III <=> 2 S-Adenosyl-L-homocysteine + Precorrin 2 (R03194, EC 2.1.1.107). Catalysed by uroporphyrin-III C-methyltransferase: cobA (AFE_3126).
- Sirohydrochlorin => Cobalt-sirohydrochlorin. Sirohydrochlorin + Cobalt ion <=> Cobalt-sirohydrochlorin + 2 H+ (R05807, EC 4.99.1.3). Catalysed by sirohydrochlorin cobaltochelatase: AFE_3127.
- Hydrogenobyrinate a,c diamide => Cob(II)yrinate a,c diamide. Hydrogenobyrinate a,c diamide + Cobalt ion + ATP + H2O <=> Cob(II)yrinate a,c diamide + Orthophosphate + ADP + H+ (R05227, EC 6.6.1.2). Catalysed by cobaltochelatase CobS: AFE_1297.
- Uroporphyrinogen I => Coproporphyrinogen I. Uroporphyrinogen I <=> Coproporphyrinogen I + 4 CO2 (R04972, EC 4.1.1.37). Catalysed by uroporphyrinogen decarboxylase: hemE.
- Fe2+ => Fe3+. Oxygen + 4 Fe2+ + 4 H+ <=> 4 Fe3+ + 2 H2O (R00078, EC 1.16.3.1). Catalysed by bacterioferritin: bfr (AFE_1682).
- Heme => Heme O. Heme + H2O + trans,trans-Farnesyl diphosphate <=> Heme O + Diphosphate (R07411, EC 2.5.1.141). Catalysed by heme o synthase: cyoE-1 (AFE_0635), cyoE-2 (AFE_3143).
- Heme => Biliverdin-IX-delta + Fe2+. Heme + 3 Reduced acceptor + 3 Oxygen <=> Biliverdin-IX-delta + CO + Fe2+ + 3 Acceptor + 3 H2O (R11816, EC 1.14.99.58). Catalysed by heme oxygenase (biliverdin-IX-beta and delta-forming): AFE_0786.
- Heme => Biliverdin-IX-beta + Fe2+. Heme + 3 Reduced acceptor + 3 Oxygen <=> Biliverdin-IX-beta + CO + Fe2+ + 3 Acceptor + 3 H2O (R11817, EC 1.14.99.58). Catalysed by heme oxygenase (biliverdin-IX-beta and delta-forming): AFE_0786.
